One subsystem of AGORA 1.03 Bacteroides sp. 3_1_23, a genome-scale metabolic model of Bacteroides sp. 3_1_23: 27 reactions and 13 genes.

- (R)-2,3-Dihydroxy-3-methylbutanoate -> 3-methyl-2-oxobutanoate + H2O in the cytosol. dihydroxy-acid dehydratase (2,3-dihydroxy-3-methylbutanoate) (EC 4.2.1.9), encoded by 457390.3.peg.3456.
- 3-Carboxy-3-hydroxy-4-methylpentanoate + CoA + H+ <-> 3-methyl-2-oxobutanoate + Acetyl-CoA + H2O in the cytosol. 3-methyl-2-oxobutanoate synthase, encoded by 457390.3.peg.4967.
- 2-Oxoglutarate + L-valine <-> 3-methyl-2-oxobutanoate + L-glutamate(1-) in the cytosol. Valine Transaminase (EC 2.6.1.42, 2.6.1.6), encoded by 457390.3.peg.4013.
- 2-Oxoglutarate + L-isoleucine <-> 3-methyl-2-oxopentanoate + L-glutamate(1-) in the cytosol. Isoleucine Transaminase (EC 2.6.1.42), encoded by 457390.3.peg.4013.
- 2-Oxoglutarate + L-leucine <-> 4-methyl-2-oxopentanoate + L-glutamate(1-) in the cytosol. Leucine Transaminase (EC 2.6.1.42, 2.6.1.6, 2.6.1.67), encoded by 457390.3.peg.4013.
- Acetyl-CoA + H2O + pyruvate -> (R)-2-Methylmalate + CoA + H+ in the cytosol. citramalate synthase, encoded by 457390.3.peg.4964.
- (R)-2-Methylmalate <-> 2-Methylmaleate + H2O in the cytosol. (R)-2-methylmalate dehydratase, no gene assigned.
- 2-Methylmaleate + H2O <-> D-erythro-3-Methylmalate in the cytosol. 3-isopropylmalate/(R)-2-methylmalate dehydratase, no gene assigned.
- D-erythro-3-Methylmalate + NAD+ -> 2-Oxobutanoate + CO2 + NADH in the cytosol. (2R,3S)-3-methylmalate:NAD+ oxidoreductase, no gene assigned.
- 2-Oxobutanoate + Hydroxy ethyl Thiamin diphosphate <-> (S)-2-Aceto-2-hydroxybutanoate + Thiamine diphosphate in the cytosol. (S)-2-Aceto-2-hydroxybutanoate pyruvate-lyase (carboxylating), encoded by 457390.3.peg.3457 and 457390.3.peg.3458.
- (S)-2-Aceto-2-hydroxybutanoate <-> (R)-3-Hydroxy-3-methyl-2-oxopentanoate in the cytosol. (S)-2-Aceto-2-hydroxybutanoate isomerase, encoded by 457390.3.peg.3460.
- (R)-2,3-Dihydroxy-3-methylpentanoate + NADP+ <-> (R)-3-Hydroxy-3-methyl-2-oxopentanoate + H+ + NADPH in the cytosol. (R)-2,3-Dihydroxy-3-methylpentanoate:NADP+ oxidoreductase, encoded by 457390.3.peg.3460.
- (S)-2-Aceto-2-hydroxybutanoate + H+ + NADPH <-> (R)-2,3-Dihydroxy-3-methylpentanoate + NADP+ in the cytosol. ketol-acid reductoisomerase (2-Acetolactate) (EC 1.1.1.86), encoded by 457390.3.peg.3460.
- (R)-2,3-Dihydroxy-3-methylpentanoate -> 3-methyl-2-oxopentanoate + H2O in the cytosol. Dihydroxy-acid dehydratase (2,3-dihydroxy-3-methylpentanoate) (EC 4.2.1.9), encoded by 457390.3.peg.3456.
- H+ + pyruvate + Thiamine diphosphate -> CO2 + Hydroxy ethyl Thiamin diphosphate in the cytosol. pyruvatethiamin diphosphate acetaldehydetransferase, encoded by 457390.3.peg.3457 and 457390.3.peg.3458.
- (S)-2-Acetolactate + Thiamine diphosphate <-> Hydroxy ethyl Thiamin diphosphate + pyruvate in the cytosol. 2-Acetolactate pyruvate-lyase (carboxylating) (EC 2.2.1.6), encoded by 457390.3.peg.3457 and 457390.3.peg.3458.
- S-Acetyldihydrolipoamide + Thiamine diphosphate -> Hydroxy ethyl Thiamin diphosphate + lipoamide in the cytosol. Lipoamide synthase, no gene assigned.
- 3-Carboxy-2-hydroxy-4-methylpentanoate + NAD+ <-> 3-Carboxy-4-methyl-2-oxopentanoate + H+ + NADH in the cytosol. 3-isopropylmalate dehydrogenase (EC 1.1.1.85), encoded by 457390.3.peg.4963.
- 3-Carboxy-4-methyl-2-oxopentanoate + H+ -> 4-methyl-2-oxopentanoate + CO2 in the cytosol. 2-Oxo-4-methyl-3-carboxypentanoate decarboxylation (EC 1.1.1.85), no gene assigned.
- 3-Carboxy-2-hydroxy-4-methylpentanoate <-> 2-Isopropylmaleate + H2O in the cytosol. 3-isopropylmalate dehydratase (EC 4.2.1.33), encoded by 457390.3.peg.4965 and 457390.3.peg.4966.
- 2-Isopropylmaleate + H2O <-> 3-Carboxy-3-hydroxy-4-methylpentanoate in the cytosol. 2-isopropylmalate hydratase (EC 4.2.1.33), encoded by 457390.3.peg.4965 and 457390.3.peg.4966.
- (R)-2,3-Dihydroxy-3-methylbutanoate + NADP+ <-> (S)-2-Acetolactate + H+ + NADPH in the cytosol. ketol-acid reductoisomerase (2,3-dihydroxy-3-methylbutanoate) (EC 1.1.1.383, 1.1.1.86), encoded by 457390.3.peg.3460.
- (S)-2-Acetolactate <-> 2-Oxo-3-hydroxyisovalerate in the cytosol. (S)-2-Acetolactate isomerase, encoded by 457390.3.peg.3460.
- (R)-2,3-Dihydroxy-3-methylbutanoate + NADP+ <-> 2-Oxo-3-hydroxyisovalerate + H+ + NADPH in the cytosol. ketol-acid reductoisomerase (2,3-dihydroxy-3-methylbutanoate), encoded by 457390.3.peg.3460.
- 2 H2O + 3 L-leucine -> CO2 + 2 Isocaproate + Isovalerate, 3-Methylbutanoate + 3 Ammonium in the cytosol. Leucine oxidation by gut bacteria, no gene assigned.
- H+ + (S)-methylmalonyl-CoA(5-) -> CO2 + Propanoyl-CoA in the cytosol. Methylmalonyl Coenzyme A Decarboxylase (EC 4.1.1.41, 4.1.1.9), encoded by (457390.3.peg.1656 and 457390.3.peg.1659) or 457390.3.peg.3679.
- 4 H2O + 5 L-valine -> CO2 + H+ + 6 Isobutyrate, 2-Methylpropanoate + 5 Ammonium in the cytosol. Valine oxidation by gut bacteria, no gene assigned.

Subsystem: Valine, leucine, and isoleucine metabolism